One subsystem of Rhizobium leguminosarum bv. viciae 3841 (ModelSEED/ProjectNotebooks), a genome-scale metabolic model of Rhizobium johnstonii 3841: 9 reactions and 6 genes.
The model file names no subsystems; reactions are grouped by the subsystem or pathway that their identifiers have in BiGG, VMH, KEGG or MetaCyc, so a group may be only a fragment of its pathway.

1. 3-Carboxy-3-hydroxy-4-methylpentanoate 3-methyl-2-oxobutanoate-lyase, EC 2.3.3.13, 4.1.3.12
   3-Methyl-2-oxobutanoate + Acetyl-CoA + H2O → 2-Isopropylmalate + CoA + H+  (cytosol)
   Genes: peg_3628

2. 2-Isopropylmalate hydro-lyase, EC 4.2.1.33
   2-Isopropylmalate ⇌ H2O + 2-Isopropylmaleate  (cytosol)
   Genes: peg_4842 or peg_4690

3. 3-Isopropylmalate hydro-lyase, EC 4.2.1.33
   3-Isopropylmalate ⇌ H2O + 2-Isopropylmaleate  (cytosol)
   Genes: peg_4842 and peg_4690

4. (R)-2,3-Dihydroxy-3-methylpentanoate:NADP+ oxidoreductase, EC 1.1.1.86
   NADP + 2,3-Dihydroxy-3-methylvalerate ⇌ H+ + NADPH + (R)-3-Hydroxy-3-methyl-2-oxopentanoate  (cytosol)
   Genes: peg_3310

5. (S)-2-Aceto-2-hydroxybutanoate:NADP+ oxidoreductase (isomerizing), EC 1.1.1.86, 5.4.99.3
   2-Aceto-2-hydroxybutanoate ⇌ (R)-3-Hydroxy-3-methyl-2-oxopentanoate  (cytosol)
   Genes: peg_3310

6. (R)-2,3-Dihydroxy-3-methylpentanoate hydro-lyase, EC 4.2.1.9
   2,3-Dihydroxy-3-methylvalerate → 3MOP + H2O  (cytosol)
   Genes: peg_1887

7. 3-Isopropylmalate:NAD+ oxidoreductase, EC 1.1.1.85
   NAD + 3-Isopropylmalate ⇌ H+ + NADH + 2-isopropyl-3-oxosuccinate  (cytosol)
   Genes: peg_4844

8. 2-Oxo-4-methyl-3-carboxypentanoate decarboxylation
   H+ + 2-isopropyl-3-oxosuccinate → CO2 + 4MOP  (cytosol)
   Genes: none (spontaneous)

9. (R)-2,3-Dihydroxy-3-methylbutanoate:NADP+ oxidoreductase, EC 1.1.1.86
   NADP + 2,3-Dihydroxy-isovalerate ⇌ H+ + 2-Oxo-3-hydroxyisovalerate + NADPH  (cytosol)
   Genes: peg_3310

Subsystem: Valine, leucine and isoleucine biosynthesis